Cell Wall/Membrane/Envelope Metabolism in an organism or community that the file does not name
Subsystem of P3_A10 (Mvgnu/glyclact), a genome-scale metabolic model of an organism or community that the file does not name. It holds 5 reactions and 4 genes.
The model file names no subsystems; reactions are grouped by the subsystem or pathway that their identifiers have in BiGG, VMH, KEGG or MetaCyc, so a group may be only a fragment of its pathway.

reaction | equation | compartment | EC | gene rule | PMID
UAGDP_1: UDP-N-acetylglucosamine diphosphorylase | N-Acetyl-D-glucosamine 1-phosphate + UTP + H+ → Diphosphate + UDP-N-acetyl-D-glucosamine | cytosol | - | HBJIPAMK_02729 | -
UAGCVT_1: UDP-N-acetylglucosamine 1-carboxyvinyltransferase | Phosphoenolpyruvate + UDP-N-acetyl-D-glucosamine → Phosphate + UDP-N-acetyl-3-O-(1-carboxyvinyl)-D-glucosamine | cytosol | - | HBJIPAMK_04821 | -
UAGPT2_1: UDP-N-acetylglucosamine-N-acetylmuramyl-(pentapeptide)pyrophosphoryl-undecaprenol N-acetylglucosamine transferase | Undecaprenyl-diphospho-N-acetylmuramoyl-L-alanyl-gamma-D-glutamyl-L-lysyl-D-alanyl-D-alanine + UDP-N-acetyl-D-glucosamine ⇌ Undecaprenyl-diphospho-N-acetylmuramoyl-(N-acetylglucosamine)-L-alanyl-gamma-D-glutamyl-L-lysyl-D-alanyl-D-alanine + UDP + H+ | cytosol | - | HBJIPAMK_05382 | -
DAGK: Diacylglycerol kinase | ATP + 1,2-diacyl-sn-glycerol 3-phosphate (MRSA) → ADP + H+ + Phosphatidic acid | cytosol | - | HBJIPAMK_03673 | -
PAP: Phosphatidate phosphatase | H2O + Phosphatidic acid → 1,2-diacyl-sn-glycerol 3-phosphate (MRSA) + Phosphate | cytosol | - | - | -

Genes: HBJIPAMK_03673, HBJIPAMK_04821, HBJIPAMK_02729, HBJIPAMK_05382